iEcSMS35_1347 (pascalaldo/bigg_models_data): Nucleotide Salvage Pathway
Organism: an organism or community that the file does not name
141 reactions and 78 genes.

reaction | equation | compartment | EC | gene rule | PMID
23PDE2pp: 2',3'-cyclic-nucleotide phosphodiesterase (UMP) (periplasm) | H2O + 2',3'-Cyclic UMP → 3'-UMP + H+ | periplasm | 3.1.4.16 | EcSMS35_4692 | -
3NTD2pp: 3'-nucleotidase (UMP) (periplasm) | 3'-UMP + H2O → Uridine + Phosphate | periplasm | 3.1.3.6 | EcSMS35_4692 | -
23PDE4pp: 2',3'-cyclic-nucleotide phosphodiesterase (CMP) (periplasm) | 2',3'-Cyclic CMP + H2O → 3'-cmp + H+ | periplasm | 3.1.4.16 | EcSMS35_4692 | -
3NTD4pp: 3'-nucleotidase (CMP) (periplasm) | H2O + 3'-cmp → Phosphate + Cytidine | periplasm | 3.1.3.6 | EcSMS35_4692 | -
23PDE7pp: 2',3'-cyclic-nucleotide phosphodiesterase (AMP) (periplasm) | H2O + 2',3'-Cyclic AMP → 3'-AMP + H+ | periplasm | 3.1.4.16 | EcSMS35_4692 | -
3NTD7pp: 3'-nucleotidase (AMP) (periplasm) | 3'-AMP + H2O → Adenosine + Phosphate | periplasm | 3.1.3.6 | EcSMS35_4692 | -
23PDE9pp: 2',3'-cyclic-nucleotide phosphodiesterase (GMP) (periplasm) | 2',3'-Cyclic GMP + H2O → 3'-GMP + H+ | periplasm | 3.1.4.16 | EcSMS35_4692 | -
3NTD9pp: 3'-nucleotidase (GMP) (periplasm) | H2O + 3'-GMP → Guanosine + Phosphate | periplasm | 3.1.3.6 | EcSMS35_4692 | -
ADK1: adenylate kinase | AMP + ATP ⇌ 2 ADP | cytosol | 2.7.4.3 | EcSMS35_0518 | -
ADK3: adentylate kinase (GTP) | AMP + GTP ⇌ ADP + GDP | cytosol | 2.7.4.10, 2.7.4.4 | EcSMS35_0518 | -
ADNCYC: adenylate cyclase | ATP → Diphosphate + cAMP | cytosol | 4.6.1.1 | EcSMS35_4171 | -
PDE1: 3',5'-cyclic-nucleotide phosphodiesterase | cAMP + H2O → AMP + H+ | cytosol | 3.1.4.17, 3.1.4.53 | EcSMS35_1684 | -
ADPRDP: ADPribose diphosphatase | ADPribose + H2O → AMP + alpha-D-Ribose 5-phosphate + 2 H+ | cytosol | 3.6.1.13 | EcSMS35_3674 or EcSMS35_3329 | -
AMPN: AMP nucleosidase | AMP + H2O → Adenine + alpha-D-Ribose 5-phosphate | cytosol | 3.2.2.4 | EcSMS35_1143 | -
ADD: adenine deaminase | Adenine + H2O + H+ → Ammonium + Hypoxanthine | cytosol | 3.5.4.2 | EcSMS35_4030 | -
HXAND: hypoxanthine dehydrogenase | Hypoxanthine + NAD+ + H2O → NADH + Xanthine + H+ | cytosol | 1.17.1.4 | EcSMS35_2999 and EcSMS35_3000 and EcSMS35_3001 | -
PUNP7: purine-nucleoside phosphorylase (Xanthosine) | Phosphate + Xanthosine ⇌ alpha-D-Ribose 1-phosphate + Xanthine | cytosol | 2.4.2.-, 2.4.2.1 | EcSMS35_2561 | -
PUNP1: purine-nucleoside phosphorylase (Adenosine) | Adenosine + Phosphate ⇌ Adenine + alpha-D-Ribose 1-phosphate | cytosol | 2.4.2.1 | EcSMS35_4933 | -
ADPT: adenine phosphoribosyltransferase | Adenine + 5-Phospho-alpha-D-ribose 1-diphosphate → Diphosphate + AMP | cytosol | 2.4.2.7, 2.4.2.8 | EcSMS35_0512 | -
PUNP2: purine-nucleoside phosphorylase (Deoxyadenosine) | Phosphate + Deoxyadenosine ⇌ 2-Deoxy-D-ribose 1-phosphate + Adenine | cytosol | 2.4.2.1 | EcSMS35_4933 | -
DURIPP: deoxyuridine phosphorylase | Phosphate + Deoxyuridine ⇌ 2-Deoxy-D-ribose 1-phosphate + Uracil | cytosol | 2.4.2.1, 2.4.2.2, 2.4.2.3 | EcSMS35_4931 or EcSMS35_4933 | -
PUNP4: purine-nucleoside phosphorylase (Deoxyguanosine) | Deoxyguanosine + Phosphate ⇌ 2-Deoxy-D-ribose 1-phosphate + Guanine | cytosol | 2.4.2.1, 2.4.2.4 | EcSMS35_2561 or EcSMS35_4933 | -
PUNP6: purine-nucleoside phosphorylase (Deoxyinosine) | Phosphate + Deoxyinosine ⇌ 2-Deoxy-D-ribose 1-phosphate + Hypoxanthine | cytosol | 2.4.2.1, 2.4.2.4 | EcSMS35_2561 or EcSMS35_4933 | -
TMDPP: thymidine phosphorylase | Phosphate + Thymidine ⇌ 2-Deoxy-D-ribose 1-phosphate + Thymine | cytosol | 2.4.2.2, 2.4.2.4 | EcSMS35_4931 | -
HXPRT: hypoxanthine phosphoribosyltransferase (Hypoxanthine) | Hypoxanthine + 5-Phospho-alpha-D-ribose 1-diphosphate → IMP + Diphosphate | cytosol | 2.4.2.8 | EcSMS35_0292 or EcSMS35_0135 | -
NTD11: 5'-nucleotidase (IMP) | IMP + H2O → Inosine + Phosphate | cytosol | 3.1.3.5, 3.1.3.99 | EcSMS35_2869 | -
INSH: Inosine hydrolase | Inosine + H2O → Hypoxanthine + D-Ribose | cytosol | 3.2.2.1, 3.2.2.2, 3.2.2.8 | EcSMS35_0028 | -
PUNP5: purine-nucleoside phosphorylase (Inosine) | Phosphate + Inosine ⇌ Hypoxanthine + alpha-D-Ribose 1-phosphate | cytosol | 2.4.2.1, 2.4.2.15 | EcSMS35_2561 or EcSMS35_4933 | -
PUNP3: purine-nucleoside phosphorylase (Guanosine) | Phosphate + Guanosine ⇌ alpha-D-Ribose 1-phosphate + Guanine | cytosol | 2.4.2.1, 2.4.2.15 | EcSMS35_2561 or EcSMS35_4933 | -
GUAD: guanine deaminase | Guanine + H2O + H+ → Ammonium + Xanthine | cytosol | 3.5.4.3 | EcSMS35_3016 | -
XAND: xanthine dehydrogenase | NAD+ + Xanthine + H2O → Urate + NADH + H+ | cytosol | 1.17.1.4 | EcSMS35_2999 and EcSMS35_3000 and EcSMS35_3001 | -
XPPT: xanthine phosphoribosyltransferase | Xanthine + 5-Phospho-alpha-D-ribose 1-diphosphate → Xanthosine 5'-phosphate + Diphosphate | cytosol | 2.4.2.22, 2.4.2.8 | EcSMS35_0292 | -
NTD10: 5'-nucleotidase (XMP) | Xanthosine 5'-phosphate + H2O → Phosphate + Xanthosine | cytosol | 3.1.3.5 | EcSMS35_2869 | -
XTSNH: Xanthosine hydrolase | Xanthosine + H2O → D-Ribose + Xanthine | cytosol | 3.2.2.1 | EcSMS35_0028 | -
GUAPRT: guanine phosphoribosyltransferase | Guanine + 5-Phospho-alpha-D-ribose 1-diphosphate → Diphosphate + GMP | cytosol | 2.4.2.22, 2.4.2.7, 2.4.2.8 | EcSMS35_0292 or EcSMS35_0135 | -
GK1: guanylate kinase (GMP:ATP) | ATP + GMP ⇌ ADP + GDP | cytosol | 2.7.4.8 | EcSMS35_3983 | -
NTD9: 5'-nucleotidase (GMP) | H2O + GMP → Phosphate + Guanosine | cytosol | 3.1.3.5 | EcSMS35_2869 | -
GSNK: guanosine kinase | ATP + Guanosine → ADP + H+ + GMP | cytosol | 2.7.1.73 | EcSMS35_0521 | -
PYNP2r: pyrimidine-nucleoside phosphorylase (uracil) | Uridine + Phosphate ⇌ Uracil + alpha-D-Ribose 1-phosphate | cytosol | 2.4.2.2, 2.4.2.3 | EcSMS35_4208 | -
DURADx: dihydrouracil dehydrogenase (NAD) | NAD+ + 5,6-dihydrouracil ⇌ Uracil + NADH + H+ | cytosol | 1.3.1.1 | EcSMS35_2294 and EcSMS35_2293 | -
PYROX: pyrimidine oxygenase | Uracil + O2 + NADH + H+ → NAD+ + Ureidoacrylate peracid | cytosol | - | EcSMS35_2113 and EcSMS35_2118 | -
URACPAH: peroxyureidoacrylate hydrolase | Ureidoacrylate peracid + H2O → Peroxyaminoacrylate + Carbamate + H+ | cytosol | 3.5.1.110 | EcSMS35_2114 | -
CBMD: carbamate deaminase | 2 H+ + Carbamate → CO2 + Ammonium | cytosol | 3.5.1.110, 4.2.1.104 | none (spontaneous) | -
POAACR: peroxyaminoacrylate reductase | Peroxyaminoacrylate + NADH → NAD+ + 3-Aminoacrylate + H2O | cytosol | - | EcSMS35_2115 | -
3AMACHYD: 3-aminoacrylate hydrolase | 3-Aminoacrylate + H2O + H+ → Ammonium + Malonate semialdehyde | cytosol | 3.5.1.- | EcSMS35_2116 | -
MSAR: malonic semialdehyde reductase | Malonate semialdehyde + NADPH + H+ → 3-Hydroxypropanoate + NADP+ | cytosol | 1.1.1.-, 1.1.1.298 | EcSMS35_2117 or EcSMS35_1626 | -
UPPRT: uracil phosphoribosyltransferase | Uracil + 5-Phospho-alpha-D-ribose 1-diphosphate → Diphosphate + UMP | cytosol | 2.4.2.9 | EcSMS35_2645 | -
NTD2: 5'-nucleotidase (UMP) | UMP + H2O → Phosphate + Uridine | cytosol | 3.1.3.5 | EcSMS35_2869 or EcSMS35_4921 | -
URIK2: uridine kinase (GTP:Uridine) | Uridine + GTP → GDP + UMP + H+ | cytosol | 2.7.1.48 | EcSMS35_0994 | -
UMPK: UMP kinase | ATP + UMP ⇌ ADP + UDP | cytosol | 2.7.4.14, 2.7.4.22, 2.7.4.4 | EcSMS35_2210 or EcSMS35_0182 | -
INSK: insosine kinase | ATP + Inosine → IMP + ADP + H+ | cytosol | 2.7.1.73 | EcSMS35_0521 | -
AP4AS: Ap4A synthetase | 2 ATP + H+ → Diphosphate + P1,P4-Bis(5'-adenosyl) tetraphosphate | cytosol | 2.7.7 | EcSMS35_3023 | -
AP4AH: Ap4A hydrolase | P1,P4-Bis(5'-adenosyl) tetraphosphate + H2O → 2 ADP + 2 H+ | cytosol | 3.6.1.41 | EcSMS35_0053 | -
AP5AH: Ap5A hydrolase | P1,P5-Bis(5'-adenosyl) pentaphosphate + H2O → ADP + ATP + 2 H+ | cytosol | 3.6.1.61 | EcSMS35_0053 | -
ATPHs: ATP amine hydrolysis (spontaneous) | ATP + H2O + H+ → Ammonium + ITP | cytosol | 3.5.4.17, 3.5.4.18 | none (spontaneous) | -
ADK4: adentylate kinase (ITP) | ITP + AMP ⇌ ADP + IDP | cytosol | - | EcSMS35_0518 | -
NTP10: nucleoside-triphosphatase (ITP) | ITP + H2O → Phosphate + IDP + H+ | cytosol | 3.6.1, 3.6.1.5 | EcSMS35_4632 or EcSMS35_4944 | -
NTPP9: Nucleoside triphosphate pyrophosphorylase (itp) | ITP + H2O → IMP + Diphosphate + H+ | cytosol | 3.6.1.-, 3.6.1.8, 3.6.1.9 | EcSMS35_3096 | -
CMPN: CMP nucleosidase | CMP + H2O → Cytosine + alpha-D-Ribose 5-phosphate | cytosol | 3.2.2.10 | - | -
CSND: Cytosine deaminase | H2O + H+ + Cytosine → Ammonium + Uracil | cytosol | 3.5.4.1 | EcSMS35_0368 | -
CYTK1: cytidylate kinase (CMP) | CMP + ATP ⇌ ADP + CDP | cytosol | 2.7.4.14, 2.7.4.25 | EcSMS35_2210 | -
NDPK3: nucleoside-diphosphate kinase (ATP:CDP) | ATP + CDP ⇌ ADP + CTP | cytosol | 2.7.4.6 | EcSMS35_2670 or EcSMS35_0518 | -
NTP5: nucleoside-triphosphatase (CTP) | H2O + CTP → Phosphate + CDP + H+ | cytosol | 3.6.1.15, 3.6.1.5 | EcSMS35_4632 | -
RNDR3: ribonucleoside-diphosphate reductase (CDP) | CDP + Reduced thioredoxin → dCDP + Oxidized thioredoxin + H2O | cytosol | 1.17.4.1 | ((EcSMS35_2385 and EcSMS35_2386) and EcSMS35_4145) or ((EcSMS35_2385 and EcSMS35_2386) and EcSMS35_2735) | -
CYTK2: cytidylate kinase (dCMP) | dCMP + ATP ⇌ ADP + dCDP | cytosol | 2.7.4.13, 2.7.4.14, 2.7.4.25 | EcSMS35_2210 | -
NDPK7: nucleoside-diphosphate kinase (ATP:dCDP) | dCDP + ATP ⇌ dCTP + ADP | cytosol | 2.7.4.6 | EcSMS35_0518 or EcSMS35_2670 | -
DCTPD: dCTP deaminase | dCTP + H2O + H+ → Ammonium + dUTP | cytosol | 3.5.4.13 | EcSMS35_0995 | -
DUTPDP: dUTP diphosphatase | dUTP + H2O → Diphosphate + dUMP + H+ | cytosol | 3.6.1.-, 3.6.1.23, 3.6.1.9 | EcSMS35_3975 or EcSMS35_2405 | -
NTD1: 5'-nucleotidase (dUMP) | H2O + dUMP → Phosphate + Deoxyuridine | cytosol | 3.1.3.5, 3.1.3.89 | EcSMS35_2446 or EcSMS35_2869 or EcSMS35_4921 | -
DURIK1: deoxyuridine kinase (ATP:Deoxyuridine) | ATP + Deoxyuridine → ADP + dUMP + H+ | cytosol | 2.7.1.145, 2.7.1.21 | EcSMS35_1902 | -
TMDS: thymidylate synthase | 5,10-Methylenetetrahydrofolate + dUMP → dTMP + 7,8-Dihydrofolate | cytosol | 2.1.1.45 | EcSMS35_2974 | -
DTMPK: dTMP kinase | dTMP + ATP ⇌ ADP + dTDP | cytosol | 2.7.4.12, 2.7.4.13, 2.7.4.9 | EcSMS35_2029 | -
NDPK4: nucleoside-diphosphate kinase (ATP:dTDP) | ATP + dTDP ⇌ ADP + dTTP | cytosol | 2.7.4.6 | EcSMS35_0518 or EcSMS35_2670 | -
NTPP7: Nucleoside triphosphate pyrophosphorylase (dttp) | dTTP + H2O → Diphosphate + dTMP + H+ | cytosol | 3.6.1.19, 3.6.1.9 | EcSMS35_2919 or EcSMS35_2405 | -
NTD5: 5'-nucleotidase (dTMP) | dTMP + H2O → Phosphate + Thymidine | cytosol | 3.1.3.35, 3.1.3.5, 3.1.3.89 | EcSMS35_2446 or EcSMS35_2869 or EcSMS35_4921 | -
TMDK1: thymidine kinase (ATP:thymidine) | ATP + Thymidine → ADP + dTMP + H+ | cytosol | 2.7.1.145, 2.7.1.21 | EcSMS35_1902 | -
URIDK2r: uridylate kinase dUMP | ATP + dUMP ⇌ dUDP + ADP | cytosol | 2.7.4.13, 2.7.4.4, 2.7.4.9 | EcSMS35_0182 | -
NDPK6: nucleoside-diphosphate kinase (ATP:dUDP) | ATP + dUDP ⇌ ADP + dUTP | cytosol | 2.7.4.6 | EcSMS35_2670 or EcSMS35_0518 | -
NTPP3: Nucleoside triphosphate pyrophosphorylase (dctp) | dCTP + H2O → dCMP + Diphosphate + H+ | cytosol | 3.6.1.12, 3.6.1.65, 3.6.1.9 | EcSMS35_2919 or EcSMS35_2405 or EcSMS35_1430 | -
NTD3: 5'-nucleotidase (dCMP) | dCMP + H2O → Phosphate + Deoxycytidine | cytosol | 3.1.3.5, 3.1.3.89 | EcSMS35_2869 or EcSMS35_2446 | -
DCYTD: deoxycytidine deaminase | Deoxycytidine + H2O + H+ → Ammonium + Deoxyuridine | cytosol | 3.5.4.5 | EcSMS35_2290 | -
RNDR3b: ribonucleoside-diphosphate reductase (CDP) (glutaredoxin) | glutaredoxin (reduced) + CDP → dCDP + glutaredoxin (oxidized) + H2O | cytosol | - | (EcSMS35_0876 and (EcSMS35_2797 and EcSMS35_2798)) or (EcSMS35_3947 and (EcSMS35_2797 and EcSMS35_2798)) or (EcSMS35_1544 and (EcSMS35_2797 and EcSMS35_2798)) or (EcSMS35_2065 and (EcSMS35_2797 and EcSMS35_2798)) | -
NTPP4: Nucleoside triphosphate pyrophosphorylase (ctp) | H2O + CTP → CMP + Diphosphate + H+ | cytosol | 3.6.1.65, 3.6.1.8, 3.6.1.9 | EcSMS35_1430 or EcSMS35_2919 | -
RNTR3c2: ribonucleoside-triphosphate reductase (CTP) (flavodoxin) | 2 Flavodoxin reduced + CTP + 2 H+ → dCTP + 2 flavodoxin semi oxidized + H2O | cytosol | - | (EcSMS35_0706 and EcSMS35_4364 and EcSMS35_4718 and EcSMS35_4717) or (EcSMS35_3028 and EcSMS35_4364 and EcSMS35_4718 and EcSMS35_4717) or (EcSMS35_0706 and EcSMS35_4718) or (EcSMS35_3028 and EcSMS35_4718) | -
GP4GH: Gp4G hydrolase | H2O + P1,P4-Bis(5'-guanosyl) tetraphosphate → 2 GDP + 2 H+ | cytosol | - | EcSMS35_0053 | -
GTPHs: GTP amine hydrolysis (spontaneous) | GTP + H2O + H+ → XTP + Ammonium | cytosol | - | none (spontaneous) | -
NTP12: nucleoside-triphosphatase (XTP) | XTP + H2O → Phosphate + XDP + H+ | cytosol | 3.6.1 | EcSMS35_4944 | -
NTPP11: Nucleoside triphosphate pyrophosphorylase (xtp) | XTP + H2O → Diphosphate + Xanthosine 5'-phosphate + H+ | cytosol | 3.6.1.-, 3.6.1.66 | EcSMS35_3096 | -
GUACYC: guanylate cyclase | GTP → 3',5'-Cyclic GMP + Diphosphate | cytosol | 4.6.1.1, 4.6.1.2 | - | -
PDE4: 3',5'-cyclic-nucleotide phosphodiesterase | H2O + 3',5'-Cyclic GMP → GMP + H+ | cytosol | 3.1.4.17, 3.1.4.35 | EcSMS35_1684 | -
NDPK1: nucleoside-diphosphate kinase (ATP:GDP) | ATP + GDP ⇌ GTP + ADP | cytosol | 2.7.4.6 | EcSMS35_0518 or EcSMS35_2670 | -
NDPK2: nucleoside-diphosphate kinase (ATP:UDP) | ATP + UDP ⇌ ADP + UTP | cytosol | 2.7.4.6 | EcSMS35_0518 or EcSMS35_2670 | -
NTPP8: Nucleoside triphosphate pyrophosphorylase (utp) | UTP + H2O → Diphosphate + UMP + H+ | cytosol | 3.6.1.8, 3.6.1.9 | EcSMS35_2919 | -
RNTR4c2: ribonucleoside-triphosphate reductase (UTP) (flavodoxin) | UTP + 2 Flavodoxin reduced + 2 H+ → 2 flavodoxin semi oxidized + dUTP + H2O | cytosol | - | (EcSMS35_0706 and EcSMS35_4364 and EcSMS35_4718 and EcSMS35_4717) or (EcSMS35_3028 and EcSMS35_4364 and EcSMS35_4718 and EcSMS35_4717) or (EcSMS35_0706 and EcSMS35_4718) or (EcSMS35_3028 and EcSMS35_4718) | -
NNATr: nicotinate-nucleotide adenylyltransferase | ATP + Nicotinate D-ribonucleotide + H+ ⇌ Deamino-NAD+ + Diphosphate | cytosol | 2.7.7.1, 2.7.7.18 | EcSMS35_0659 | -
NTD10pp: 5'-nucleotidase (XMP) | H2O + Xanthosine 5'-phosphate → Phosphate + Xanthosine | periplasm | 3.1.3.5 | EcSMS35_0524 or EcSMS35_4517 | -
NTD11pp: 5'-nucleotidase (IMP) | H2O + IMP → Inosine + Phosphate | periplasm | 3.1.3.5, 3.1.3.99 | EcSMS35_0524 or EcSMS35_4517 | -
NTD12pp: 5'-nucleotidase (dIMP) (periplasm) | dIMP + H2O → Deoxyinosine + Phosphate | periplasm | - | EcSMS35_0524 or EcSMS35_4517 | -
NTD1pp: 5'-nucleotidase (dUMP) | dUMP + H2O → Deoxyuridine + Phosphate | periplasm | 3.1.3.5, 3.1.3.89 | EcSMS35_0524 or EcSMS35_4517 | -
NTD2pp: 5'-nucleotidase (UMP) | H2O + UMP → Phosphate + Uridine | periplasm | 3.1.3.5 | EcSMS35_0524 or EcSMS35_4517 | -
NTD3pp: 5'-nucleotidase (dCMP) | H2O + dCMP → Deoxycytidine + Phosphate | periplasm | 3.1.3.5, 3.1.3.89 | EcSMS35_0524 or EcSMS35_4517 | -
NTD4: 5'-nucleotidase (CMP) | CMP + H2O → Cytidine + Phosphate | cytosol | 3.1.3.5, 3.1.3.91 | EcSMS35_2869 | -
CYTD: cytidine deaminase | Cytidine + H2O + H+ → Ammonium + Uridine | cytosol | 3.5.4.5 | EcSMS35_2290 | -
CYTDK2: cytidine kinase (GTP) | Cytidine + GTP → CMP + GDP + H+ | cytosol | 2.7.1.213, 2.7.1.48 | EcSMS35_0994 | -
NTD4pp: 5'-nucleotidase (CMP) | H2O + CMP → Phosphate + Cytidine | periplasm | 3.1.3.5, 3.1.3.91 | EcSMS35_0524 or EcSMS35_4517 | -
NTD5pp: 5'-nucleotidase (dTMP) | H2O + dTMP → Phosphate + Thymidine | periplasm | 3.1.3.35, 3.1.3.5, 3.1.3.89 | EcSMS35_0524 or EcSMS35_4517 | -
NTD6pp: 5'-nucleotidase (dAMP) | H2O + dAMP → Deoxyadenosine + Phosphate | periplasm | 3.1.3.5, 3.1.3.89 | EcSMS35_0524 or EcSMS35_4517 | -
NTD7: 5'-nucleotidase (AMP) | AMP + H2O → Phosphate + Adenosine | cytosol | 3.1.3.5 | EcSMS35_2869 | -
ADA: Adenosine deaminase | Adenosine + H+ + H2O → Ammonium + Inosine | cytosol | 3.5.4.4 | EcSMS35_1576 | -
ADNK1: adenosine kinase | Adenosine + ATP → AMP + ADP + H+ | cytosol | 2.7.1.20, 2.7.1.74 | EcSMS35_0518 | -
NTD7pp: 5'-nucleotidase (AMP) | H2O + AMP → Adenosine + Phosphate | periplasm | 3.1.3.5 | EcSMS35_0524 or EcSMS35_4517 | -
NTD8pp: 5'-nucleotidase (dGMP) | H2O + dGMP → Deoxyguanosine + Phosphate | periplasm | 3.1.3.5, 3.1.3.89 | EcSMS35_0524 or EcSMS35_4517 | -
NTD9pp: 5'-nucleotidase (GMP) | H2O + GMP → Guanosine + Phosphate | periplasm | 3.1.3.5 | EcSMS35_0524 or EcSMS35_4517 | -
NTP1: nucleoside-triphosphatase (ATP) | ATP + H2O → ADP + Phosphate + H+ | cytosol | 3.6.1.15, 3.6.1.3, 3.6.1.5 | EcSMS35_0671 or EcSMS35_4632 | -
NTP3: nucleoside-triphosphatase (GTP) | GTP + H2O → Phosphate + GDP + H+ | cytosol | 3.6.1.15, 3.6.1.5, 3.6.5.1 | EcSMS35_4632 | -
NTP3pp: nucleoside-triphosphatase (GTP) (periplasm) | GTP + H2O → H+ + Phosphate + GDP | periplasm | 3.6.1.15, 3.6.1.5, 3.6.5.1 | EcSMS35_2136 | -
NTPP2: Nucleoside triphosphate pyrophosphorylase (gtp) | GTP + H2O → Diphosphate + H+ + GMP | cytosol | 3.6.1.-, 3.6.1.8, 3.6.1.9 | EcSMS35_0104 or EcSMS35_2919 | -
NTPP6: Nucleoside triphosphate pyrophosphorylase (atp) | ATP + H2O → Diphosphate + AMP + H+ | cytosol | 3.6.1.8, 3.6.1.9 | EcSMS35_2919 | -
NTPTP2: Nucleoside triphosphate tripolyhydrolase | GTP + H2O → Guanosine + Inorganic triphosphate | cytosol | - | EcSMS35_0172 | -
RNDR1: ribonucleoside-diphosphate reductase (ADP) | ADP + Reduced thioredoxin → dADP + Oxidized thioredoxin + H2O | cytosol | 1.17.4.1 | ((EcSMS35_2385 and EcSMS35_2386) and EcSMS35_2735) or ((EcSMS35_2385 and EcSMS35_2386) and EcSMS35_4145) | -
DADK: deoxyadenylate kinase | dAMP + ATP ⇌ dADP + ADP | cytosol | 2.7.4.11, 2.7.4.13, 2.7.4.3 | EcSMS35_0518 | -
NDPK8: nucleoside-diphosphate kinase (ATP:dADP) | dADP + ATP ⇌ ADP + dATP | cytosol | 2.7.4.6 | EcSMS35_0518 or EcSMS35_2670 | -
DATPHs: dATP amine hydrolysis (spontaneous) | dATP + H2O + H+ → Ammonium + dITP | cytosol | - | none (spontaneous) | -
NTP11: nucleoside-triphosphatase (dITP) | dITP + H2O → Phosphate + dIDP + H+ | cytosol | - | EcSMS35_4944 | -
NTPP10: Nucleoside triphosphate pyrophosphorylase (ditp) | dITP + H2O → Diphosphate + dIMP + H+ | cytosol | 3.6.1.-, 3.6.1.66 | EcSMS35_3096 | -
NTD12: 5'-nucleotidase (dIMP) | dIMP + H2O → Phosphate + Deoxyinosine | cytosol | - | EcSMS35_2446 or EcSMS35_2869 | -
NTPP5: Nucleoside triphosphate pyrophosphorylase (datp) | dATP + H2O → dAMP + Diphosphate + H+ | cytosol | 3.6.1.19, 3.6.1.9 | EcSMS35_2919 or EcSMS35_1321 | -
NTD6: 5'-nucleotidase (dAMP) | dAMP + H2O → Deoxyadenosine + Phosphate | cytosol | 3.1.3.5, 3.1.3.89 | EcSMS35_2446 or EcSMS35_2869 | -
DADA: Deoxyadenosine deaminase | Deoxyadenosine + H2O + H+ → Ammonium + Deoxyinosine | cytosol | 3.5.4.4 | EcSMS35_1576 | -
RNDR1b: ribonucleoside-diphosphate reductase (ADP) (glutaredoxin) | ADP + glutaredoxin (reduced) → dADP + glutaredoxin (oxidized) + H2O | cytosol | - | (EcSMS35_2065 and (EcSMS35_2797 and EcSMS35_2798)) or (EcSMS35_3947 and (EcSMS35_2797 and EcSMS35_2798)) or (EcSMS35_1544 and (EcSMS35_2797 and EcSMS35_2798)) or (EcSMS35_0876 and (EcSMS35_2797 and EcSMS35_2798)) | -
RNDR2: ribonucleoside-diphosphate reductase (GDP) | GDP + Reduced thioredoxin → dGDP + Oxidized thioredoxin + H2O | cytosol | 1.17.4.1 | ((EcSMS35_2385 and EcSMS35_2386) and EcSMS35_4145) or ((EcSMS35_2385 and EcSMS35_2386) and EcSMS35_2735) | -
DGK1: deoxyguanylate kinase (dGMP:ATP) | ATP + dGMP ⇌ ADP + dGDP | cytosol | 2.7.4.12, 2.7.4.13, 2.7.4.8 | EcSMS35_3983 | -
NDPK5: nucleoside-diphosphate kinase (ATP:dGDP) | dGDP + ATP ⇌ dGTP + ADP | cytosol | 2.7.4.6 | EcSMS35_0518 or EcSMS35_2670 | -
NTPP1: Nucleoside triphosphate pyrophosphorylase (dgtp) | dGTP + H2O → Diphosphate + dGMP + H+ | cytosol | 3.6.1.-, 3.6.1.19, 3.6.1.9 | EcSMS35_0104 or EcSMS35_2919 | -
NTD8: 5'-nucleotidase (dGMP) | dGMP + H2O → Phosphate + Deoxyguanosine | cytosol | 3.1.3.5, 3.1.3.89 | EcSMS35_2446 or EcSMS35_2869 | -
NTPTP1: Nucleoside triphosphate tripolyhydrolase | dGTP + H2O → Deoxyguanosine + Inorganic triphosphate | cytosol | 3.1.5.1 | EcSMS35_0172 | -
RNDR2b: ribonucleoside-diphosphate reductase (GDP) (glutaredoxin) | GDP + glutaredoxin (reduced) → dGDP + glutaredoxin (oxidized) + H2O | cytosol | - | (EcSMS35_0876 and (EcSMS35_2797 and EcSMS35_2798)) or (EcSMS35_3947 and (EcSMS35_2797 and EcSMS35_2798)) or (EcSMS35_2065 and (EcSMS35_2797 and EcSMS35_2798)) or (EcSMS35_1544 and (EcSMS35_2797 and EcSMS35_2798)) | -
RNDR4: ribonucleoside-diphosphate reductase (UDP) | UDP + Reduced thioredoxin → Oxidized thioredoxin + dUDP + H2O | cytosol | 1.17.4.1 | ((EcSMS35_2385 and EcSMS35_2386) and EcSMS35_4145) or ((EcSMS35_2385 and EcSMS35_2386) and EcSMS35_2735) | -
RNDR4b: ribonucleoside-diphosphate reductase (UDP) (glutaredoxin) | glutaredoxin (reduced) + UDP → dUDP + glutaredoxin (oxidized) + H2O | cytosol | - | (EcSMS35_0876 and (EcSMS35_2797 and EcSMS35_2798)) or (EcSMS35_2065 and (EcSMS35_2797 and EcSMS35_2798)) or (EcSMS35_3947 and (EcSMS35_2797 and EcSMS35_2798)) or (EcSMS35_1544 and (EcSMS35_2797 and EcSMS35_2798)) | -
RNTR1c2: ribonucleoside-triphosphate reductase (ATP) (flavodoxin) | 2 Flavodoxin reduced + ATP + 2 H+ → dATP + 2 flavodoxin semi oxidized + H2O | cytosol | - | (EcSMS35_0706 and EcSMS35_4364 and EcSMS35_4718 and EcSMS35_4717) or (EcSMS35_3028 and EcSMS35_4364 and EcSMS35_4718 and EcSMS35_4717) or (EcSMS35_0706 and EcSMS35_4718) or (EcSMS35_3028 and EcSMS35_4718) | -
RNTR2c2: ribonucleoside-triphosphate reductase (GTP) (flavodoxin) | 2 Flavodoxin reduced + GTP + 2 H+ → 2 flavodoxin semi oxidized + dGTP + H2O | cytosol | - | (EcSMS35_0706 and EcSMS35_4364 and EcSMS35_4718 and EcSMS35_4717) or (EcSMS35_3028 and EcSMS35_4364 and EcSMS35_4718 and EcSMS35_4717) or (EcSMS35_0706 and EcSMS35_4718) or (EcSMS35_3028 and EcSMS35_4718) | -